A KEGG organism pathway
Organism: Chlamydia trachomatis E/150 (Prokaryotes > Bacteria > Chlamydiota > Chlamydia)
The steps and any description are KEGG's general ones. This genome's genes are matched to them by orthology.

## Reactions
  4-Hydroxybenzoate + all-trans-Polyprenyl diphosphate => 4-Hydroxy-3-polyprenylbenzoate. all-trans-Polyprenyl diphosphate + 4-Hydroxybenzoate <=> 4-Hydroxy-3-polyprenylbenzoate + Diphosphate (R05000, EC 2.5.1.39). Catalysed by 4-hydroxybenzoate polyprenyltransferase: ubiA (E150_01135).
  2-Methoxy-6-all-trans-polyprenyl-1,4-benzoquinol => 5-Methoxy-2-methyl-3-(all-trans-polyprenyl)benzene-1,4-diol. S-Adenosyl-L-methionine + 2-Methoxy-6-all-trans-polyprenyl-1,4-benzoquinol <=> S-Adenosyl-L-homocysteine + 5-Methoxy-2-methyl-3-(all-trans-polyprenyl)benzene-1,4-diol (R09737, EC 2.1.1.201). Catalysed by demethylmenaquinone methyltransferase / 2-methoxy-6-polyprenyl-1,4-benzoquinol methylase: ubiE (E150_02245).
  Demethylmenaquinol => Menaquinol. Demethylmenaquinol + S-Adenosyl-L-methionine <=> Menaquinol + S-Adenosyl-L-homocysteine (R09736, EC 2.1.1.163). Catalysed by demethylmenaquinone methyltransferase / 2-methoxy-6-polyprenyl-1,4-benzoquinol methylase: ubiE.
  4-Hydroxy-3-polyprenylbenzoate => 2-Polyprenylphenol. 2-Polyprenylphenol + CO2 <=> 4-Hydroxy-3-polyprenylbenzoate (R04985, EC 4.1.1.98). Catalysed by flavin prenyltransferase: E150_01140.
  3-[(1-Carboxyvinyl)oxy]benzoate => 6-Amino-6-deoxyfutalosine. S-Adenosyl-L-methionine + 3-[(1-Carboxyvinyl)oxy]benzoate + H2O <=> 6-Amino-6-deoxyfutalosine + L-Methionine + HCO3- (R10667, EC 2.5.1.120). Catalysed by aminodeoxyfutalosine synthase: E150_02235.
  Dehypoxanthine futalosine => Cyclic dehypoxanthine futalosine. Dehypoxanthine futalosine + S-Adenosyl-L-methionine <=> Cyclic dehypoxanthine futalosine + 5'-Deoxyadenosine + L-Methionine (R08588, EC 1.21.98.1). Catalysed by cyclic dehypoxanthinyl futalosine synthase: E150_04090.
  2-Polyprenyl-6-methoxy-1,4-benzoquinone + S-Adenosyl-L-methionine <=> 2-Polyprenyl-3-methyl-6-methoxy-1,4-benzoquinone + S-Adenosyl-L-homocysteine (R08774). Catalysed by demethylmenaquinone methyltransferase / 2-methoxy-6-polyprenyl-1,4-benzoquinol methylase: ubiE.

The pathway described above: Ubiquinone and other terpenoid-quinone biosynthesis - Chlamydia trachomatis E/150
KEGG pathway ctk00130
Class: Metabolism > Metabolism of cofactors and vitamins

Ubiquinone (UQ), also called coenzyme Q, and plastoquinone (PQ) are electron carriers in oxidative phosphorylation and photosynthesis, respectively. The quinoid nucleus of ubiquinone is derived from the shikimate pathway; 4-hydroxybenzoate is directly formed from chorismate in bacteria, while it can be formed from either chorismate or tyrosine in yeast. The following biosynthesis of terpenoid moiety involves reactions of prenylation, decarboxylation, and three hydroxylations alternating with three methylations. The order of these reactions are somewhat different between bacteria and yeast. Phylloquinone (vitamin K1), menaquinone (vitamin K2), and tocopherol (vitamin E) are fat-soluble vitamins. Phylloquinone is a compound present in all photosynthetic plants serving as a cofactor for photosystem I-mediated electron transport. Menaquinone is an obligatory component of the electron-transfer pathway in bacteria.
